SYN (opencobra/COBRA.papers): Fatty acid synthesis
Organism: Homo sapiens
41 reactions and 44 genes.

1. Palmitoyl Coenzyme A Desaturase (N-C16:0CoA -> N-C16:1CoA) (DESAT16_2), EC 1.14.19.1
   Oxygen + H+ + NADH + Palmitoyl Coenzyme A (N-C16:0 Coenzyme A) → 2 H2O + NAD+ + Palmitoleyl Coenzyme A  (cytosol)
   Genes: SCD
   Evidence: PMID 14967823
   Note: for homo sapiens, noted to actually be NADH-cyt b5, using NADH at present NJ

2. Fatty-Acyl Coenzyme A Elongation (N-C18:3CoA) (FAEL183), EC 2.3.1.86
   Oxygen + 5 H+ + 4 NADPH + Gamma-Linolenoyl Coenzyme A + Malonyl Coenzyme A → 3 H2O + 4 NADP+ + CO2 + CoA + Dihomo-Gamma-Linolenyl Coenzyme A  (cytosol)
   Genes: ELOVL4 or ELOVL6 or ELOVL5 or ELOVL2
   Evidence: PMID 11138005, 15189125
   Note: fatty acid elongation step NJ

3. HMR 2380 (HMR_2380), EC 1.14.19.-
   Oxygen + H+ + NADPH + Dihomo-Gamma-Linolenyl Coenzyme A → 2 H2O + NADP+ + Arachidonoyl Coenzyme A  (cytosol)
   Genes: FADS2 or FADS1 or FADS3

4. Fatty-Acyl Coenzyme A Elongation (N-C20:4CoA) (FAEL184), EC 2.3.1.86
   Oxygen + 5 H+ + 4 NADPH + Stearidonoyl Coenzyme A + Malonyl Coenzyme A → 3 H2O + 4 NADP+ + CO2 + CoA + (8Z,11Z,14Z,17Z)-Eicosatetraenoyl Coenzyme A  (cytosol)
   Genes: ELOVL4 or ELOVL6 or ELOVL5 or ELOVL2
   Evidence: PMID 11138005, 15189125
   Note: fatty acid elongation step NJ

5. HMR 2484 (HMR_2484), EC 1.14.19.-
   Oxygen + H+ + NADPH + (8Z,11Z,14Z,17Z)-Eicosatetraenoyl Coenzyme A → 2 H2O + NADP+ + Eicosa-5,8,11,14,17-All-Cis-Pentaenoyl Coenzyme A  (cytosol)
   Genes: FADS2 or FADS1 or FADS3

6. Fatty-Acyl Coenzyme A Synthase (N-C18:0CoA) (FAS180COA), EC 2.3.1.86
   3 H+ + 2 NADPH + Palmitoyl Coenzyme A (N-C16:0 Coenzyme A) + Malonyl Coenzyme A → H2O + 2 NADP+ + CO2 + CoA + Stearoyl Coenzyme A (N-C18:0 Coenzyme A)  (cytosol)
   Genes: (FASN) or (FASN and ELOVL6) and (ELOVL5) and (ELOVL2)
   Evidence: PMID 11756679, 15507492, 2669958

7. Stearoyl Coenzyme A Desaturase (N-C18:0CoA -> N-C18:1CoA) (DESAT18_5), EC 1.14.19.1
   Oxygen + H+ + NADH + Stearoyl Coenzyme A (N-C18:0 Coenzyme A) → 2 H2O + NAD+ + (2E)-Octadecenoyl Coenzyme A  (cytosol)
   Genes: SCD
   Evidence: PMID 14967823
   Note: for homo sapiens, noted to actually be NADH-cyt b5, using NADH at present NJ

8. RE0583C, EC 2.7.4.6
   H+ + NADPH + (2E)-Octadecenoyl Coenzyme A ⇌ NADP+ + Stearoyl Coenzyme A (N-C18:0 Coenzyme A)  (cytosol)
   Evidence: PMID 10479480

9. Palmitoyl Coenzyme A Hydrolase (RE0344C), EC 3.1.2.2
   H2O + Stearoyl Coenzyme A (N-C18:0 Coenzyme A) ⇌ H+ + CoA + Octadecanoate (N-C18:0)  (cytosol)
   Genes: ACOT6 or ACOT1 or BAAT
   Evidence: PMID 10092594, 10578051, 16103133, 16940157, 9153233

10. RE0565 (RE0565C), EC 2.3.1.199
   H+ + Stearoyl Coenzyme A (N-C18:0 Coenzyme A) + Malonyl Coenzyme A → CO2 + CoA + 3-Oxoeicosanoyl Coenzyme A  (cytosol)
   Genes: ELOVL4 or ELOVL6 or ELOVL5 or ELOVL2
   Evidence: PMID 10479480

11. RE0566 (RE0566C)
   H+ + NADPH + 3-Oxoeicosanoyl Coenzyme A ⇌ NADP+ + 3-Hydroxyeicosanoyl Coenzyme A  (cytosol)
   Evidence: PMID 10479480

12. RE0567 (RE0567C)
   3-Hydroxyeicosanoyl Coenzyme A ⇌ H2O + (2E)-Eicosenoyl Coenzyme A  (cytosol)
   Evidence: PMID 10479480

13. RE0568 (RE0568C)
   H+ + NADPH + (2E)-Eicosenoyl Coenzyme A ⇌ NADP+ + Arachidoyl Coenzyme A  (cytosol)
   Genes: RPL14
   Evidence: PMID 10479480

14. RE0569 (RE0569C)
   H+ + Arachidoyl Coenzyme A + Malonyl Coenzyme A → CO2 + CoA + 3-Oxodocosanoyl Coenzyme A  (cytosol)
   Genes: ELOVL4 or ELOVL6 or ELOVL5 or ELOVL2
   Evidence: PMID 10479480

15. RE0570 (RE0570C), EC 1.1.1.330
   H+ + NADPH + 3-Oxodocosanoyl Coenzyme A ⇌ NADP+ + 3-Hydroxydocosanoyl Coenzyme A  (cytosol)
   Evidence: PMID 10479480

16. RE0571 (RE0571C), EC 4.2.1.134
   3-Hydroxydocosanoyl Coenzyme A ⇌ H2O + (2E)-Docosenoyl Coenzyme A  (cytosol)
   Evidence: PMID 10479480

17. Very-Long-Chain Enoyl Coenzyme A Reductase (HMR_2210), EC 1.3.1.93
   H+ + NADPH + (2E)-Docosenoyl Coenzyme A → NADP+ + Docosanoyl Coenzyme A  (cytosol)
   Genes: TECR or TECRL
   Evidence: PMID 10479480

18. Palmitoyl Coenzyme A Hydrolase (RE0578C), EC 3.1.2.2
   H2O + Docosanoyl Coenzyme A ⇌ H+ + CoA + Docosanoic Acid  (cytosol)
   Genes: ACOT6 or ACOT1 or BAAT
   Evidence: PMID 10092594, 10578051, 16103133, 16940157, 9153233

19. Very-Long-Chain 3-Oxoacyl Coenzyme A Synthase (HMR_2211), EC 2.3.1.199
   H+ + Malonyl Coenzyme A + Docosanoyl Coenzyme A → CO2 + CoA + 3-Oxotetracosanoyl Coenzyme A  (cytosol)
   Genes: ELOVL5 or ELOVL1 or ELOVL4 or ELOVL3 or ELOVL7 or ELOVL6 or ELOVL2
   Evidence: PMID 10479480

20. RE0574 (RE0574C), EC 1.1.1.330
   H+ + NADPH + 3-Oxotetracosanoyl Coenzyme A ⇌ NADP+ + 3-Hydroxytetracosanoyl Coenzyme A  (cytosol)
   Evidence: PMID 10479480

21. RE0575 (RE0575C)
   3-Hydroxytetracosanoyl Coenzyme A ⇌ H2O + (2E)-Tetracosenoyl Coenzyme A  (cytosol)
   Evidence: PMID 10479480

22. RE0576 (RE0576C)
   H+ + NADPH + (2E)-Tetracosenoyl Coenzyme A ⇌ NADP+ + Tetracosanoyl Coenzyme A  (cytosol)
   Evidence: PMID 10479480

23. Stearoyl Coenzyme A 9-Desaturase (HMR_2294), EC 1.14.19.1
   Oxygen + H+ + NADPH + Stearoyl Coenzyme A (N-C18:0 Coenzyme A) → 2 H2O + NADP+ + Octadecenoyl Coenzyme A (N-C18:1 Coenzyme A)  (cytosol)
   Genes: SCD or SCD5 or FADS6

24. HMR 2359 (HMR_2359), EC 1.14.19.-
   Oxygen + H+ + NADPH + Octadecenoyl Coenzyme A (N-C18:1 Coenzyme A) → 2 H2O + NADP+ + (6Z,9Z)-Octadecadienoyl Coenzyme A  (cytosol)
   Genes: FADS2 or FADS1 or FADS3

25. Fatty Acyl Coenzyme A Synthase (N-C8:0CoA), Lumped Reaction (FAS80COA_L), EC 2.3.1.86
   9 H+ + 6 NADPH + Acetyl Coenzyme A + 3 Malonyl Coenzyme A → 3 H2O + 6 NADP+ + 3 CO2 + 3 CoA + Octanoyl Coenzyme A (N-C8:0 Coenzyme A)  (cytosol)
   Genes: FASN
   Evidence: PMID 11756679, 15507492, 2669958

26. Fatty Acyl Coenzyme A Synthase (N-C10:0CoA) (FAS100COA), EC 2.3.1.86
   3 H+ + 2 NADPH + Octanoyl Coenzyme A (N-C8:0 Coenzyme A) + Malonyl Coenzyme A → H2O + 2 NADP+ + CO2 + CoA + Decanoyl Coenzyme A (N-C10:0 Coenzyme A)  (cytosol)
   Genes: (FASN) or (FASN and ELOVL6) and (ELOVL5) and (ELOVL2)
   Evidence: PMID 11756679, 15507492, 2669958

27. Fatty-Acyl Coenzyme A Synthase (N-C12:0CoA) (FAS120COA), EC 2.3.1.86
   3 H+ + 2 NADPH + Malonyl Coenzyme A + Decanoyl Coenzyme A (N-C10:0 Coenzyme A) → H2O + 2 NADP+ + CO2 + CoA + Lauroyl Coenzyme A  (cytosol)
   Genes: (FASN) or (FASN and ELOVL6) and (ELOVL5) and (ELOVL2)
   Evidence: PMID 11756679, 15507492

28. B-Ketoacyl Synthetase (Palmitate, N-C16:0) (KAS8), EC 2.3.1.85
   20 H+ + 14 NADPH + Acetyl Coenzyme A + 7 Malonyl Coenzyme A → 6 H2O + 14 NADP+ + 7 CO2 + 8 CoA + Hexadecanoate (N-C16:0)  (cytosol)
   Genes: (FASN) or (FASN and ELOVL6) and (ELOVL5) and (ELOVL2)
   Evidence: PMID 11756679, 15507492, 2669958

29. Fas180 (FAS180), EC 2.7.1.91
   3 H+ + 2 NADPH + Hexadecanoate (N-C16:0) + Malonyl Coenzyme A → H2O + 2 NADP+ + CO2 + CoA + Octadecanoate (N-C18:0)  (cytosol)
   Evidence: PMID 22041191
   Note: taken from adipocyte model

30. Long-Chain-Fatty-Acid Coenzyme A Ligase (HMR_0200), EC 6.2.1.3
   ATP + CoA + 9E-Tetradecenoic Acid (N-C14:1) → AMP + Diphosphate + 9E-Tetradecenoyl Coenzyme A  (cytosol)
   Genes: ACSL4 or ACSBG1 or ACSL3 or ACSBG2 or SLC27A2 or ACSL1 or ACSL6 or ACSL5

31. Very-Long-Chain 3-Oxoacyl Coenzyme A Synthase (HMR_2190), EC 2.3.1.199
   H+ + Palmitoyl Coenzyme A (N-C16:0 Coenzyme A) + Malonyl Coenzyme A → CO2 + CoA + 3-Oxooctadecanoyl Coenzyme A  (cytosol)
   Genes: ELOVL5 or ELOVL1 or ELOVL4 or ELOVL3 or ELOVL7 or ELOVL6 or ELOVL2
   Evidence: PMID 16564093, 19505953, 17583696, 12032166, 11567032

32. RE0581 (RE0581C), EC 1.1.1.2
   H+ + NADPH + 3-Oxooctadecanoyl Coenzyme A ⇌ NADP+ + 3-Hydroxyoctadecanoyl Coenzyme A  (cytosol)
   Evidence: PMID 10479480

33. Very-Long-Chain (3R)-3-Hydroxyacyl Coenzyme A Dehydratase (HMR_2193), EC 4.2.1.134
   3-Hydroxyoctadecanoyl Coenzyme A → H2O + (2E)-Octadecenoyl Coenzyme A  (cytosol)
   Genes: HACD3 or HIGD2A or HACD1 or HACD4 or HACD2
   Evidence: PMID 16564093, 4379659

34. Stearoyl Coenzyme A 9-Desaturase (HMR_2281), EC 1.14.19.1
   Oxygen + H+ + NADPH + Myristoyl Coenzyme A → 2 H2O + NADP+ + 9E-Tetradecenoyl Coenzyme A  (cytosol)
   Genes: SCD or SCD5

35. Stearoyl Coenzyme A 9-Desaturase (HMR_2287), EC 1.14.19.1
   Oxygen + H+ + NADPH + Palmitoyl Coenzyme A (N-C16:0 Coenzyme A) → 2 H2O + NADP+ + 7Z-Hexadecenoyl Coenzyme A  (cytosol)
   Genes: SCD or SCD5

36. Long-Chain-Fatty-Acid Coenzyme A Ligase (HMR_2973), EC 6.2.1.3
   ATP + CoA + Docosanoic Acid → AMP + Diphosphate + Docosanoyl Coenzyme A  (endoplasmic reticulum)
   Genes: ACSL4 or ACSBG1 or ACSL3 or ACSBG2 or SLC27A2 or ACSL1 or ACSL6 or ACSL5

37. 2, 4-Dienoyl Coenzyme A Reductase (NADPH) (HMR_3446), EC 1.3.1.34
   H+ + NADPH + 2-Trans-Cis,Cis,Cis,Cis-4,8,11,14-Eicosapentaenoyl Coenzyme A → NADP+ + Trans-3-Cis-8,11,14-Eicosatetraenoyl Coenzyme A  (mitochondrion)
   Genes: DECR1 or DECR2
   Evidence: PMID 10407780, 7775433

38. Dodecenoyl Coenzyme A Isomerase (HMR_3447), EC 5.3.3.8, 5.3.3.-
   Trans-3-Cis-8,11,14-Eicosatetraenoyl Coenzyme A → Trans-2-Cis,Cis,Cis-8,11,14-Eicosatetraenoyl Coenzyme A  (mitochondrion)
   Genes: ECH1 or ECI1 or ECI2
   Evidence: PMID 10407780, 7775433

39. Enoyl Coenzyme A Hydratase (HMR_3449), EC 4.2.1.17
   H2O + Trans-2-Cis,Cis,Cis-8,11,14-Eicosatetraenoyl Coenzyme A → 3(S)-Hydroxy-Dihomo-Gama-Linolenoyl Coenzyme A  (mitochondrion)
   Genes: HADHA or ECHS1
   Evidence: PMID 7775433, 10407780, 10970790

40. 3-Hydroxyacyl Coenzyme A Dehydrogenase (HMR_3450), EC 1.1.1.35, 1.1.1.211
   NAD+ + 3(S)-Hydroxy-Dihomo-Gama-Linolenoyl Coenzyme A → H+ + NADH + 3-Oxo-Dihomo-Gama-Linolenoyl Coenzyme A  (mitochondrion)
   Genes: HSD17B10 or HADHA or HADH
   Evidence: PMID 7775433, 10407780, 10970790

41. Acetyl Coenzyme A C-Acyltransferase (HMR_3451), EC 2.3.1.16, 1.1.1.211
   CoA + 3-Oxo-Dihomo-Gama-Linolenoyl Coenzyme A → Acetyl Coenzyme A + Gamma-Linolenoyl Coenzyme A  (mitochondrion)
   Genes: HADHA or HADHB or ACAA2
   Evidence: PMID 10407780, 7775433

Genes: SCD, ELOVL4, ELOVL6, ELOVL5, ELOVL2, FASN, ACOT6, ACOT1, BAAT, RPL14, ACSL4, ACSBG1, ACSL3, ACSBG2, SLC27A2, ACSL1, ACSL6, ACSL5, ELOVL1, ELOVL3, ELOVL7, HACD3, HIGD2A, HACD1, HACD4, HACD2, TECR, TECRL, SCD5, FADS6, FADS2, FADS1, FADS3, DECR1, DECR2, ECH1, ECI1, ECI2, HADHA, ECHS1, HSD17B10, HADH, HADHB, ACAA2